One subsystem of Model Exported from COBRA Toolbox (emilpaulitz/PCM), a genome-scale metabolic model of an organism or community that the file does not name: 1530 reactions and 107 genes (part 18 of 60).

558. photosystem II, EC 1.10.3.9
   2 H2O, water [chloroplast] + 4 H+, proton [chloroplast] + 4 Photon [chloroplast] + 2 Plastoquinone-9 [chloroplast] + 0.00851752 prot_G00277 [chloroplast] + 0.00847227 prot_G00279 [chloroplast] + 0.0043989 prot_G00287 [chloroplast] + 0.00585607 prot_G00307 [chloroplast] + 0.00411388 prot_G00566 [chloroplast] + 0.00354605 prot_G00567 [chloroplast] + 0.0105903 prot_G00714 [chloroplast] + 0.00334461 prot_G00915 [chloroplast] + 0.00747528 prot_G01159 [chloroplast] + 0.0170967 prot_G01597 [chloroplast] + 0.00340117 prot_G01626 [chloroplast] + 0.0118793 prot_G01641 [chloroplast] + 0.00884852 prot_G01678 [chloroplast] + 0.0266649 prot_G01705 [chloroplast] + 0.00342562 prot_P56779 [chloroplast] + 0.00150243 prot_P56781 [chloroplast] + 0.0025454 prot_P56782 [chloroplast] + 0.00239724 prot_P56790 [chloroplast] + 0.00163125 prot_P60129 [chloroplast] + 0.00139477 prot_P61839 [chloroplast] + 0.00161446 prot_P62095 [chloroplast] + 0.00152104 prot_P62100 [chloroplast] + 0.00138054 prot_P62109 [chloroplast] + 0.00172321 prot_P62113 [chloroplast] -> O2, oxygen [chloroplast] + 4 H+, proton [thylakoidLumen] + 2 Plastoquinol-9 [chloroplast]
   Genes: ATTaz_0_CG10050 and ATTaz_0_CG10250 and ATTaz_0_CG10360 and ATTaz_0_CG10560 and ATTaz_0_CG10710 and ATTaz_0_1G15460 and ATTaz_0_1G42060 and ATTaz_0_1G59500 and ATTaz_0_1G70150 and ATTaz_0_2G13910 and ATTaz_0_2G29660 and ATTaz_0_3G30370 and ATTaz_0_3G46400 and ATTaz_0_4G14310 and AtCg00070 and AtCg00080 and AtCg00220 and AtCg00300 and AtCg00550 and AtCg00560 and AtCg00570 and AtCg00580 and AtCg00690 and AtCg00700

559. photosystem II, EC 1.10.3.9
   2 H2O, water [chloroplast] + 4 H+, proton [chloroplast] + 4 Photon [chloroplast] + 2 Plastoquinone-9 [chloroplast] + 0.00851752 prot_G00277 [chloroplast] + 0.00847227 prot_G00279 [chloroplast] + 0.0043989 prot_G00287 [chloroplast] + 0.00585607 prot_G00307 [chloroplast] + 0.00411388 prot_G00566 [chloroplast] + 0.00354605 prot_G00567 [chloroplast] + 0.0105903 prot_G00714 [chloroplast] + 0.00334461 prot_G00915 [chloroplast] + 0.00747528 prot_G01159 [chloroplast] + 0.0170967 prot_G01597 [chloroplast] + 0.00340117 prot_G01624 [chloroplast] + 0.0118793 prot_G01703 [chloroplast] + 0.0266649 prot_G01705 [chloroplast] + 0.0114665 prot_G01724 [chloroplast] + 0.00342562 prot_P56779 [chloroplast] + 0.00150243 prot_P56781 [chloroplast] + 0.0025454 prot_P56782 [chloroplast] + 0.00239724 prot_P56790 [chloroplast] + 0.00163125 prot_P60129 [chloroplast] + 0.00139477 prot_P61839 [chloroplast] + 0.00161446 prot_P62095 [chloroplast] + 0.00152104 prot_P62100 [chloroplast] + 0.00138054 prot_P62109 [chloroplast] + 0.00172321 prot_P62113 [chloroplast] -> O2, oxygen [chloroplast] + 4 H+, proton [thylakoidLumen] + 2 Plastoquinol-9 [chloroplast]
   Genes: ATTaz_0_CG10110 and ATTaz_0_CG10310 and ATTaz_0_CG10360 and ATTaz_0_CG10560 and ATTaz_0_CG10570 and ATTaz_0_1G15460 and ATTaz_0_1G42060 and ATTaz_0_1G59500 and ATTaz_0_1G70150 and ATTaz_0_2G13910 and ATTaz_0_2G29660 and ATTaz_0_3G30370 and ATTaz_0_3G46400 and ATTaz_0_4G14310 and AtCg00070 and AtCg00080 and AtCg00220 and AtCg00300 and AtCg00550 and AtCg00560 and AtCg00570 and AtCg00580 and AtCg00690 and AtCg00700

560. photosystem II, EC 1.10.3.9
   2 H2O, water [chloroplast] + 4 H+, proton [chloroplast] + 4 Photon [chloroplast] + 2 Plastoquinone-9 [chloroplast] + 0.00851752 prot_G00277 [chloroplast] + 0.00847227 prot_G00279 [chloroplast] + 0.0043989 prot_G00287 [chloroplast] + 0.00585607 prot_G00307 [chloroplast] + 0.00411388 prot_G00566 [chloroplast] + 0.00354605 prot_G00567 [chloroplast] + 0.0105903 prot_G00714 [chloroplast] + 0.00334461 prot_G00915 [chloroplast] + 0.00747528 prot_G01159 [chloroplast] + 0.0170967 prot_G01597 [chloroplast] + 0.00340117 prot_G01624 [chloroplast] + 0.00884852 prot_G01678 [chloroplast] + 0.0118793 prot_G01703 [chloroplast] + 0.0266649 prot_G01705 [chloroplast] + 0.00342562 prot_P56779 [chloroplast] + 0.00150243 prot_P56781 [chloroplast] + 0.0025454 prot_P56782 [chloroplast] + 0.00239724 prot_P56790 [chloroplast] + 0.00163125 prot_P60129 [chloroplast] + 0.00139477 prot_P61839 [chloroplast] + 0.00161446 prot_P62095 [chloroplast] + 0.00152104 prot_P62100 [chloroplast] + 0.00138054 prot_P62109 [chloroplast] + 0.00172321 prot_P62113 [chloroplast] -> O2, oxygen [chloroplast] + 4 H+, proton [thylakoidLumen] + 2 Plastoquinol-9 [chloroplast]
   Genes: ATTaz_0_CG10110 and ATTaz_0_CG10250 and ATTaz_0_CG10360 and ATTaz_0_CG10560 and ATTaz_0_CG10570 and ATTaz_0_1G15460 and ATTaz_0_1G42060 and ATTaz_0_1G59500 and ATTaz_0_1G70150 and ATTaz_0_2G13910 and ATTaz_0_2G29660 and ATTaz_0_3G30370 and ATTaz_0_3G46400 and ATTaz_0_4G14310 and AtCg00070 and AtCg00080 and AtCg00220 and AtCg00300 and AtCg00550 and AtCg00560 and AtCg00570 and AtCg00580 and AtCg00690 and AtCg00700

561. photosystem II, EC 1.10.3.9
   2 H2O, water [chloroplast] + 4 H+, proton [chloroplast] + 4 Photon [chloroplast] + 2 Plastoquinone-9 [chloroplast] + 0.00851752 prot_G00277 [chloroplast] + 0.00847227 prot_G00279 [chloroplast] + 0.0043989 prot_G00287 [chloroplast] + 0.00585607 prot_G00307 [chloroplast] + 0.00411388 prot_G00566 [chloroplast] + 0.00354605 prot_G00567 [chloroplast] + 0.0105903 prot_G00714 [chloroplast] + 0.00334461 prot_G00915 [chloroplast] + 0.00747528 prot_G01159 [chloroplast] + 0.0170967 prot_G01597 [chloroplast] + 0.00340117 prot_G01624 [chloroplast] + 0.0118793 prot_G01641 [chloroplast] + 0.0266649 prot_G01705 [chloroplast] + 0.0114665 prot_G01724 [chloroplast] + 0.00342562 prot_P56779 [chloroplast] + 0.00150243 prot_P56781 [chloroplast] + 0.0025454 prot_P56782 [chloroplast] + 0.00239724 prot_P56790 [chloroplast] + 0.00163125 prot_P60129 [chloroplast] + 0.00139477 prot_P61839 [chloroplast] + 0.00161446 prot_P62095 [chloroplast] + 0.00152104 prot_P62100 [chloroplast] + 0.00138054 prot_P62109 [chloroplast] + 0.00172321 prot_P62113 [chloroplast] -> O2, oxygen [chloroplast] + 4 H+, proton [thylakoidLumen] + 2 Plastoquinol-9 [chloroplast]
   Genes: ATTaz_0_CG10050 and ATTaz_0_CG10310 and ATTaz_0_CG10360 and ATTaz_0_CG10560 and ATTaz_0_CG10570 and ATTaz_0_1G15460 and ATTaz_0_1G42060 and ATTaz_0_1G59500 and ATTaz_0_1G70150 and ATTaz_0_2G13910 and ATTaz_0_2G29660 and ATTaz_0_3G30370 and ATTaz_0_3G46400 and ATTaz_0_4G14310 and AtCg00070 and AtCg00080 and AtCg00220 and AtCg00300 and AtCg00550 and AtCg00560 and AtCg00570 and AtCg00580 and AtCg00690 and AtCg00700

562. photosystem II, EC 1.10.3.9
   2 H2O, water [chloroplast] + 4 H+, proton [chloroplast] + 4 Photon [chloroplast] + 2 Plastoquinone-9 [chloroplast] + 0.00851752 prot_G00277 [chloroplast] + 0.00847227 prot_G00279 [chloroplast] + 0.0043989 prot_G00287 [chloroplast] + 0.00585607 prot_G00307 [chloroplast] + 0.00411388 prot_G00566 [chloroplast] + 0.00354605 prot_G00567 [chloroplast] + 0.0105903 prot_G00714 [chloroplast] + 0.00334461 prot_G00915 [chloroplast] + 0.00747528 prot_G01159 [chloroplast] + 0.0170967 prot_G01597 [chloroplast] + 0.00340117 prot_G01624 [chloroplast] + 0.0118793 prot_G01641 [chloroplast] + 0.00884852 prot_G01678 [chloroplast] + 0.0266649 prot_G01705 [chloroplast] + 0.00342562 prot_P56779 [chloroplast] + 0.00150243 prot_P56781 [chloroplast] + 0.0025454 prot_P56782 [chloroplast] + 0.00239724 prot_P56790 [chloroplast] + 0.00163125 prot_P60129 [chloroplast] + 0.00139477 prot_P61839 [chloroplast] + 0.00161446 prot_P62095 [chloroplast] + 0.00152104 prot_P62100 [chloroplast] + 0.00138054 prot_P62109 [chloroplast] + 0.00172321 prot_P62113 [chloroplast] -> O2, oxygen [chloroplast] + 4 H+, proton [thylakoidLumen] + 2 Plastoquinol-9 [chloroplast]
   Genes: ATTaz_0_CG10050 and ATTaz_0_CG10250 and ATTaz_0_CG10360 and ATTaz_0_CG10560 and ATTaz_0_CG10570 and ATTaz_0_1G15460 and ATTaz_0_1G42060 and ATTaz_0_1G59500 and ATTaz_0_1G70150 and ATTaz_0_2G13910 and ATTaz_0_2G29660 and ATTaz_0_3G30370 and ATTaz_0_3G46400 and ATTaz_0_4G14310 and AtCg00070 and AtCg00080 and AtCg00220 and AtCg00300 and AtCg00550 and AtCg00560 and AtCg00570 and AtCg00580 and AtCg00690 and AtCg00700

563. photosystem II, EC 1.10.3.9
   2 H2O, water [chloroplast] + 4 H+, proton [chloroplast] + 4 Photon [chloroplast] + 2 Plastoquinone-9 [chloroplast] + 0.00847227 prot_G00279 [chloroplast] + 0.0043989 prot_G00287 [chloroplast] + 0.00585607 prot_G00307 [chloroplast] + 0.00411388 prot_G00566 [chloroplast] + 0.00354605 prot_G00567 [chloroplast] + 0.00863284 prot_G00585 [chloroplast] + 0.00334461 prot_G00915 [chloroplast] + 0.00721216 prot_G01119 [chloroplast] + 0.0106272 prot_G01304 [chloroplast] + 0.0170967 prot_G01597 [chloroplast] + 0.0118793 prot_G01641 [chloroplast] + 0.00884852 prot_G01678 [chloroplast] + 0.00340117 prot_G01683 [chloroplast] + 0.0266649 prot_G01705 [chloroplast] + 0.00342562 prot_P56779 [chloroplast] + 0.00150243 prot_P56781 [chloroplast] + 0.0025454 prot_P56782 [chloroplast] + 0.00239724 prot_P56790 [chloroplast] + 0.00163125 prot_P60129 [chloroplast] + 0.00139477 prot_P61839 [chloroplast] + 0.00161446 prot_P62095 [chloroplast] + 0.00152104 prot_P62100 [chloroplast] + 0.00138054 prot_P62109 [chloroplast] + 0.00172321 prot_P62113 [chloroplast] -> O2, oxygen [chloroplast] + 4 H+, proton [thylakoidLumen] + 2 Plastoquinol-9 [chloroplast]
   Genes: ATTaz_0_CG10050 and ATTaz_0_CG10250 and ATTaz_0_CG10360 and ATTaz_0_CG10560 and ATTaz_0_CG11000 and ATTaz_0_1G42060 and ATTaz_0_1G59500 and ATTaz_0_1G70150 and ATTaz_0_2G13910 and ATTaz_0_2G29660 and ATTaz_0_2G29860 and ATTaz_0_3G30370 and ATTaz_0_4G28460 and ATTaz_0_5G64940 and AtCg00070 and AtCg00080 and AtCg00220 and AtCg00300 and AtCg00550 and AtCg00560 and AtCg00570 and AtCg00580 and AtCg00690 and AtCg00700

564. photosystem II, EC 1.10.3.9
   2 H2O, water [chloroplast] + 4 H+, proton [chloroplast] + 4 Photon [chloroplast] + 2 Plastoquinone-9 [chloroplast] + 0.00847227 prot_G00279 [chloroplast] + 0.0043989 prot_G00287 [chloroplast] + 0.00585607 prot_G00307 [chloroplast] + 0.00411388 prot_G00566 [chloroplast] + 0.00354605 prot_G00567 [chloroplast] + 0.00863284 prot_G00585 [chloroplast] + 0.00334461 prot_G00915 [chloroplast] + 0.00721216 prot_G01119 [chloroplast] + 0.0106272 prot_G01304 [chloroplast] + 0.00340117 prot_G01583 [chloroplast] + 0.0118793 prot_G01643 [chloroplast] + 0.0266649 prot_G01705 [chloroplast] + 0.0170967 prot_G01706 [chloroplast] + 0.0114665 prot_G01724 [chloroplast] + 0.00342562 prot_P56779 [chloroplast] + 0.00150243 prot_P56781 [chloroplast] + 0.0025454 prot_P56782 [chloroplast] + 0.00239724 prot_P56790 [chloroplast] + 0.00163125 prot_P60129 [chloroplast] + 0.00139477 prot_P61839 [chloroplast] + 0.00161446 prot_P62095 [chloroplast] + 0.00152104 prot_P62100 [chloroplast] + 0.00138054 prot_P62109 [chloroplast] + 0.00172321 prot_P62113 [chloroplast] -> O2, oxygen [chloroplast] + 4 H+, proton [thylakoidLumen] + 2 Plastoquinol-9 [chloroplast]
   Genes: ATTaz_0_CG10310 and ATTaz_0_CG10360 and ATTaz_0_CG10990 and ATTaz_0_CG11080 and ATTaz_0_CG11200 and ATTaz_0_1G42060 and ATTaz_0_1G59500 and ATTaz_0_1G70150 and ATTaz_0_2G13910 and ATTaz_0_2G29660 and ATTaz_0_2G29860 and ATTaz_0_3G30370 and ATTaz_0_4G28460 and ATTaz_0_5G64940 and AtCg00070 and AtCg00080 and AtCg00220 and AtCg00300 and AtCg00550 and AtCg00560 and AtCg00570 and AtCg00580 and AtCg00690 and AtCg00700

565. photosystem II, EC 1.10.3.9
   2 H2O, water [chloroplast] + 4 H+, proton [chloroplast] + 4 Photon [chloroplast] + 2 Plastoquinone-9 [chloroplast] + 0.00847227 prot_G00279 [chloroplast] + 0.0043989 prot_G00287 [chloroplast] + 0.00585607 prot_G00307 [chloroplast] + 0.00411388 prot_G00566 [chloroplast] + 0.00354605 prot_G00567 [chloroplast] + 0.00863284 prot_G00585 [chloroplast] + 0.00334461 prot_G00915 [chloroplast] + 0.00721216 prot_G01119 [chloroplast] + 0.0106272 prot_G01304 [chloroplast] + 0.0170967 prot_G01589 [chloroplast] + 0.00340117 prot_G01626 [chloroplast] + 0.011025 prot_G01648 [chloroplast] + 0.00884852 prot_G01678 [chloroplast] + 0.0266649 prot_G01705 [chloroplast] + 0.00342562 prot_P56779 [chloroplast] + 0.00150243 prot_P56781 [chloroplast] + 0.0025454 prot_P56782 [chloroplast] + 0.00239724 prot_P56790 [chloroplast] + 0.00163125 prot_P60129 [chloroplast] + 0.00139477 prot_P61839 [chloroplast] + 0.00161446 prot_P62095 [chloroplast] + 0.00152104 prot_P62100 [chloroplast] + 0.00138054 prot_P62109 [chloroplast] + 0.00172321 prot_P62113 [chloroplast] -> O2, oxygen [chloroplast] + 4 H+, proton [thylakoidLumen] + 2 Plastoquinol-9 [chloroplast]
   Genes: ATTaz_0_CG10190 and ATTaz_0_CG10250 and ATTaz_0_CG10360 and ATTaz_0_CG10700 and ATTaz_0_CG10710 and ATTaz_0_1G42060 and ATTaz_0_1G59500 and ATTaz_0_1G70150 and ATTaz_0_2G13910 and ATTaz_0_2G29660 and ATTaz_0_2G29860 and ATTaz_0_3G30370 and ATTaz_0_4G28460 and ATTaz_0_5G64940 and AtCg00070 and AtCg00080 and AtCg00220 and AtCg00300 and AtCg00550 and AtCg00560 and AtCg00570 and AtCg00580 and AtCg00690 and AtCg00700

566. photosystem II, EC 1.10.3.9
   2 H2O, water [chloroplast] + 4 H+, proton [chloroplast] + 4 Photon [chloroplast] + 2 Plastoquinone-9 [chloroplast] + 0.00847227 prot_G00279 [chloroplast] + 0.0043989 prot_G00287 [chloroplast] + 0.00585607 prot_G00307 [chloroplast] + 0.00411388 prot_G00566 [chloroplast] + 0.00354605 prot_G00567 [chloroplast] + 0.00863284 prot_G00585 [chloroplast] + 0.00334461 prot_G00915 [chloroplast] + 0.00721216 prot_G01119 [chloroplast] + 0.0106272 prot_G01304 [chloroplast] + 0.00340117 prot_G01626 [chloroplast] + 0.0118793 prot_G01643 [chloroplast] + 0.0266649 prot_G01705 [chloroplast] + 0.0170967 prot_G01706 [chloroplast] + 0.0114665 prot_G01724 [chloroplast] + 0.00342562 prot_P56779 [chloroplast] + 0.00150243 prot_P56781 [chloroplast] + 0.0025454 prot_P56782 [chloroplast] + 0.00239724 prot_P56790 [chloroplast] + 0.00163125 prot_P60129 [chloroplast] + 0.00139477 prot_P61839 [chloroplast] + 0.00161446 prot_P62095 [chloroplast] + 0.00152104 prot_P62100 [chloroplast] + 0.00138054 prot_P62109 [chloroplast] + 0.00172321 prot_P62113 [chloroplast] -> O2, oxygen [chloroplast] + 4 H+, proton [thylakoidLumen] + 2 Plastoquinol-9 [chloroplast]
   Genes: ATTaz_0_CG10310 and ATTaz_0_CG10360 and ATTaz_0_CG10710 and ATTaz_0_CG10990 and ATTaz_0_CG11200 and ATTaz_0_1G42060 and ATTaz_0_1G59500 and ATTaz_0_1G70150 and ATTaz_0_2G13910 and ATTaz_0_2G29660 and ATTaz_0_2G29860 and ATTaz_0_3G30370 and ATTaz_0_4G28460 and ATTaz_0_5G64940 and AtCg00070 and AtCg00080 and AtCg00220 and AtCg00300 and AtCg00550 and AtCg00560 and AtCg00570 and AtCg00580 and AtCg00690 and AtCg00700

567. photosystem II, EC 1.10.3.9
   2 H2O, water [chloroplast] + 4 H+, proton [chloroplast] + 4 Photon [chloroplast] + 2 Plastoquinone-9 [chloroplast] + 0.00847227 prot_G00279 [chloroplast] + 0.0043989 prot_G00287 [chloroplast] + 0.00585607 prot_G00307 [chloroplast] + 0.00411388 prot_G00566 [chloroplast] + 0.00354605 prot_G00567 [chloroplast] + 0.00863284 prot_G00585 [chloroplast] + 0.00334461 prot_G00915 [chloroplast] + 0.00721216 prot_G01119 [chloroplast] + 0.0106272 prot_G01304 [chloroplast] + 0.0170967 prot_G01604 [chloroplast] + 0.00340117 prot_G01624 [chloroplast] + 0.0118793 prot_G01703 [chloroplast] + 0.0266649 prot_G01705 [chloroplast] + 0.0114665 prot_G01724 [chloroplast] + 0.00342562 prot_P56779 [chloroplast] + 0.00150243 prot_P56781 [chloroplast] + 0.0025454 prot_P56782 [chloroplast] + 0.00239724 prot_P56790 [chloroplast] + 0.00163125 prot_P60129 [chloroplast] + 0.00139477 prot_P61839 [chloroplast] + 0.00161446 prot_P62095 [chloroplast] + 0.00152104 prot_P62100 [chloroplast] + 0.00138054 prot_P62109 [chloroplast] + 0.00172321 prot_P62113 [chloroplast] -> O2, oxygen [chloroplast] + 4 H+, proton [thylakoidLumen] + 2 Plastoquinol-9 [chloroplast]
   Genes: ATTaz_0_CG10110 and ATTaz_0_CG10310 and ATTaz_0_CG10360 and ATTaz_0_CG10570 and ATTaz_0_CG10850 and ATTaz_0_1G42060 and ATTaz_0_1G59500 and ATTaz_0_1G70150 and ATTaz_0_2G13910 and ATTaz_0_2G29660 and ATTaz_0_2G29860 and ATTaz_0_3G30370 and ATTaz_0_4G28460 and ATTaz_0_5G64940 and AtCg00070 and AtCg00080 and AtCg00220 and AtCg00300 and AtCg00550 and AtCg00560 and AtCg00570 and AtCg00580 and AtCg00690 and AtCg00700

568. photosystem II, EC 1.10.3.9
   2 H2O, water [chloroplast] + 4 H+, proton [chloroplast] + 4 Photon [chloroplast] + 2 Plastoquinone-9 [chloroplast] + 0.00847227 prot_G00279 [chloroplast] + 0.0043989 prot_G00287 [chloroplast] + 0.00585607 prot_G00307 [chloroplast] + 0.00411388 prot_G00566 [chloroplast] + 0.00354605 prot_G00567 [chloroplast] + 0.00863284 prot_G00585 [chloroplast] + 0.00334461 prot_G00915 [chloroplast] + 0.00721216 prot_G01119 [chloroplast] + 0.0106272 prot_G01304 [chloroplast] + 0.0170967 prot_G01597 [chloroplast] + 0.00340117 prot_G01676 [chloroplast] + 0.0118793 prot_G01703 [chloroplast] + 0.0266649 prot_G01705 [chloroplast] + 0.0114665 prot_G01724 [chloroplast] + 0.00342562 prot_P56779 [chloroplast] + 0.00150243 prot_P56781 [chloroplast] + 0.0025454 prot_P56782 [chloroplast] + 0.00239724 prot_P56790 [chloroplast] + 0.00163125 prot_P60129 [chloroplast] + 0.00139477 prot_P61839 [chloroplast] + 0.00161446 prot_P62095 [chloroplast] + 0.00152104 prot_P62100 [chloroplast] + 0.00138054 prot_P62109 [chloroplast] + 0.00172321 prot_P62113 [chloroplast] -> O2, oxygen [chloroplast] + 4 H+, proton [thylakoidLumen] + 2 Plastoquinol-9 [chloroplast]
   Genes: ATTaz_0_CG10110 and ATTaz_0_CG10310 and ATTaz_0_CG10360 and ATTaz_0_CG10560 and ATTaz_0_CG10860 and ATTaz_0_1G42060 and ATTaz_0_1G59500 and ATTaz_0_1G70150 and ATTaz_0_2G13910 and ATTaz_0_2G29660 and ATTaz_0_2G29860 and ATTaz_0_3G30370 and ATTaz_0_4G28460 and ATTaz_0_5G64940 and AtCg00070 and AtCg00080 and AtCg00220 and AtCg00300 and AtCg00550 and AtCg00560 and AtCg00570 and AtCg00580 and AtCg00690 and AtCg00700

569. photosystem II, EC 1.10.3.9
   2 H2O, water [chloroplast] + 4 H+, proton [chloroplast] + 4 Photon [chloroplast] + 2 Plastoquinone-9 [chloroplast] + 0.00847227 prot_G00279 [chloroplast] + 0.0043989 prot_G00287 [chloroplast] + 0.00585607 prot_G00307 [chloroplast] + 0.00411388 prot_G00566 [chloroplast] + 0.00354605 prot_G00567 [chloroplast] + 0.00863284 prot_G00585 [chloroplast] + 0.00334461 prot_G00915 [chloroplast] + 0.00721216 prot_G01119 [chloroplast] + 0.0106272 prot_G01304 [chloroplast] + 0.0170967 prot_G01589 [chloroplast] + 0.00340117 prot_G01626 [chloroplast] + 0.0118793 prot_G01703 [chloroplast] + 0.0266649 prot_G01705 [chloroplast] + 0.0114665 prot_G01724 [chloroplast] + 0.00342562 prot_P56779 [chloroplast] + 0.00150243 prot_P56781 [chloroplast] + 0.0025454 prot_P56782 [chloroplast] + 0.00239724 prot_P56790 [chloroplast] + 0.00163125 prot_P60129 [chloroplast] + 0.00139477 prot_P61839 [chloroplast] + 0.00161446 prot_P62095 [chloroplast] + 0.00152104 prot_P62100 [chloroplast] + 0.00138054 prot_P62109 [chloroplast] + 0.00172321 prot_P62113 [chloroplast] -> O2, oxygen [chloroplast] + 4 H+, proton [thylakoidLumen] + 2 Plastoquinol-9 [chloroplast]
   Genes: ATTaz_0_CG10110 and ATTaz_0_CG10310 and ATTaz_0_CG10360 and ATTaz_0_CG10700 and ATTaz_0_CG10710 and ATTaz_0_1G42060 and ATTaz_0_1G59500 and ATTaz_0_1G70150 and ATTaz_0_2G13910 and ATTaz_0_2G29660 and ATTaz_0_2G29860 and ATTaz_0_3G30370 and ATTaz_0_4G28460 and ATTaz_0_5G64940 and AtCg00070 and AtCg00080 and AtCg00220 and AtCg00300 and AtCg00550 and AtCg00560 and AtCg00570 and AtCg00580 and AtCg00690 and AtCg00700

570. photosystem II, EC 1.10.3.9
   2 H2O, water [chloroplast] + 4 H+, proton [chloroplast] + 4 Photon [chloroplast] + 2 Plastoquinone-9 [chloroplast] + 0.00847227 prot_G00279 [chloroplast] + 0.0043989 prot_G00287 [chloroplast] + 0.00585607 prot_G00307 [chloroplast] + 0.00411388 prot_G00566 [chloroplast] + 0.00354605 prot_G00567 [chloroplast] + 0.00863284 prot_G00585 [chloroplast] + 0.00334461 prot_G00915 [chloroplast] + 0.00721216 prot_G01119 [chloroplast] + 0.0106272 prot_G01304 [chloroplast] + 0.0170967 prot_G01604 [chloroplast] + 0.00340117 prot_G01624 [chloroplast] + 0.00884852 prot_G01678 [chloroplast] + 0.0118793 prot_G01703 [chloroplast] + 0.0266649 prot_G01705 [chloroplast] + 0.00342562 prot_P56779 [chloroplast] + 0.00150243 prot_P56781 [chloroplast] + 0.0025454 prot_P56782 [chloroplast] + 0.00239724 prot_P56790 [chloroplast] + 0.00163125 prot_P60129 [chloroplast] + 0.00139477 prot_P61839 [chloroplast] + 0.00161446 prot_P62095 [chloroplast] + 0.00152104 prot_P62100 [chloroplast] + 0.00138054 prot_P62109 [chloroplast] + 0.00172321 prot_P62113 [chloroplast] -> O2, oxygen [chloroplast] + 4 H+, proton [thylakoidLumen] + 2 Plastoquinol-9 [chloroplast]
   Genes: ATTaz_0_CG10110 and ATTaz_0_CG10250 and ATTaz_0_CG10360 and ATTaz_0_CG10570 and ATTaz_0_CG10850 and ATTaz_0_1G42060 and ATTaz_0_1G59500 and ATTaz_0_1G70150 and ATTaz_0_2G13910 and ATTaz_0_2G29660 and ATTaz_0_2G29860 and ATTaz_0_3G30370 and ATTaz_0_4G28460 and ATTaz_0_5G64940 and AtCg00070 and AtCg00080 and AtCg00220 and AtCg00300 and AtCg00550 and AtCg00560 and AtCg00570 and AtCg00580 and AtCg00690 and AtCg00700

571. photosystem II, EC 1.10.3.9
   2 H2O, water [chloroplast] + 4 H+, proton [chloroplast] + 4 Photon [chloroplast] + 2 Plastoquinone-9 [chloroplast] + 0.00847227 prot_G00279 [chloroplast] + 0.0043989 prot_G00287 [chloroplast] + 0.00585607 prot_G00307 [chloroplast] + 0.00411388 prot_G00566 [chloroplast] + 0.00354605 prot_G00567 [chloroplast] + 0.00863284 prot_G00585 [chloroplast] + 0.00334461 prot_G00915 [chloroplast] + 0.00721216 prot_G01119 [chloroplast] + 0.0106272 prot_G01304 [chloroplast] + 0.0170967 prot_G01597 [chloroplast] + 0.00340117 prot_G01676 [chloroplast] + 0.00884852 prot_G01678 [chloroplast] + 0.0118793 prot_G01703 [chloroplast] + 0.0266649 prot_G01705 [chloroplast] + 0.00342562 prot_P56779 [chloroplast] + 0.00150243 prot_P56781 [chloroplast] + 0.0025454 prot_P56782 [chloroplast] + 0.00239724 prot_P56790 [chloroplast] + 0.00163125 prot_P60129 [chloroplast] + 0.00139477 prot_P61839 [chloroplast] + 0.00161446 prot_P62095 [chloroplast] + 0.00152104 prot_P62100 [chloroplast] + 0.00138054 prot_P62109 [chloroplast] + 0.00172321 prot_P62113 [chloroplast] -> O2, oxygen [chloroplast] + 4 H+, proton [thylakoidLumen] + 2 Plastoquinol-9 [chloroplast]
   Genes: ATTaz_0_CG10110 and ATTaz_0_CG10250 and ATTaz_0_CG10360 and ATTaz_0_CG10560 and ATTaz_0_CG10860 and ATTaz_0_1G42060 and ATTaz_0_1G59500 and ATTaz_0_1G70150 and ATTaz_0_2G13910 and ATTaz_0_2G29660 and ATTaz_0_2G29860 and ATTaz_0_3G30370 and ATTaz_0_4G28460 and ATTaz_0_5G64940 and AtCg00070 and AtCg00080 and AtCg00220 and AtCg00300 and AtCg00550 and AtCg00560 and AtCg00570 and AtCg00580 and AtCg00690 and AtCg00700

572. photosystem II, EC 1.10.3.9
   2 H2O, water [chloroplast] + 4 H+, proton [chloroplast] + 4 Photon [chloroplast] + 2 Plastoquinone-9 [chloroplast] + 0.00847227 prot_G00279 [chloroplast] + 0.0043989 prot_G00287 [chloroplast] + 0.00585607 prot_G00307 [chloroplast] + 0.00411388 prot_G00566 [chloroplast] + 0.00354605 prot_G00567 [chloroplast] + 0.00863284 prot_G00585 [chloroplast] + 0.00334461 prot_G00915 [chloroplast] + 0.00721216 prot_G01119 [chloroplast] + 0.0106272 prot_G01304 [chloroplast] + 0.0170967 prot_G01604 [chloroplast] + 0.00340117 prot_G01624 [chloroplast] + 0.0118793 prot_G01641 [chloroplast] + 0.0266649 prot_G01705 [chloroplast] + 0.0114665 prot_G01724 [chloroplast] + 0.00342562 prot_P56779 [chloroplast] + 0.00150243 prot_P56781 [chloroplast] + 0.0025454 prot_P56782 [chloroplast] + 0.00239724 prot_P56790 [chloroplast] + 0.00163125 prot_P60129 [chloroplast] + 0.00139477 prot_P61839 [chloroplast] + 0.00161446 prot_P62095 [chloroplast] + 0.00152104 prot_P62100 [chloroplast] + 0.00138054 prot_P62109 [chloroplast] + 0.00172321 prot_P62113 [chloroplast] -> O2, oxygen [chloroplast] + 4 H+, proton [thylakoidLumen] + 2 Plastoquinol-9 [chloroplast]
   Genes: ATTaz_0_CG10050 and ATTaz_0_CG10310 and ATTaz_0_CG10360 and ATTaz_0_CG10570 and ATTaz_0_CG10850 and ATTaz_0_1G42060 and ATTaz_0_1G59500 and ATTaz_0_1G70150 and ATTaz_0_2G13910 and ATTaz_0_2G29660 and ATTaz_0_2G29860 and ATTaz_0_3G30370 and ATTaz_0_4G28460 and ATTaz_0_5G64940 and AtCg00070 and AtCg00080 and AtCg00220 and AtCg00300 and AtCg00550 and AtCg00560 and AtCg00570 and AtCg00580 and AtCg00690 and AtCg00700

573. photosystem II, EC 1.10.3.9
   2 H2O, water [chloroplast] + 4 H+, proton [chloroplast] + 4 Photon [chloroplast] + 2 Plastoquinone-9 [chloroplast] + 0.00847227 prot_G00279 [chloroplast] + 0.0043989 prot_G00287 [chloroplast] + 0.00585607 prot_G00307 [chloroplast] + 0.00411388 prot_G00566 [chloroplast] + 0.00354605 prot_G00567 [chloroplast] + 0.00863284 prot_G00585 [chloroplast] + 0.00334461 prot_G00915 [chloroplast] + 0.00721216 prot_G01119 [chloroplast] + 0.0106272 prot_G01304 [chloroplast] + 0.0170967 prot_G01597 [chloroplast] + 0.0118793 prot_G01641 [chloroplast] + 0.00340117 prot_G01676 [chloroplast] + 0.0266649 prot_G01705 [chloroplast] + 0.0114665 prot_G01724 [chloroplast] + 0.00342562 prot_P56779 [chloroplast] + 0.00150243 prot_P56781 [chloroplast] + 0.0025454 prot_P56782 [chloroplast] + 0.00239724 prot_P56790 [chloroplast] + 0.00163125 prot_P60129 [chloroplast] + 0.00139477 prot_P61839 [chloroplast] + 0.00161446 prot_P62095 [chloroplast] + 0.00152104 prot_P62100 [chloroplast] + 0.00138054 prot_P62109 [chloroplast] + 0.00172321 prot_P62113 [chloroplast] -> O2, oxygen [chloroplast] + 4 H+, proton [thylakoidLumen] + 2 Plastoquinol-9 [chloroplast]
   Genes: ATTaz_0_CG10050 and ATTaz_0_CG10310 and ATTaz_0_CG10360 and ATTaz_0_CG10560 and ATTaz_0_CG10860 and ATTaz_0_1G42060 and ATTaz_0_1G59500 and ATTaz_0_1G70150 and ATTaz_0_2G13910 and ATTaz_0_2G29660 and ATTaz_0_2G29860 and ATTaz_0_3G30370 and ATTaz_0_4G28460 and ATTaz_0_5G64940 and AtCg00070 and AtCg00080 and AtCg00220 and AtCg00300 and AtCg00550 and AtCg00560 and AtCg00570 and AtCg00580 and AtCg00690 and AtCg00700

574. photosystem II, EC 1.10.3.9
   2 H2O, water [chloroplast] + 4 H+, proton [chloroplast] + 4 Photon [chloroplast] + 2 Plastoquinone-9 [chloroplast] + 0.00847227 prot_G00279 [chloroplast] + 0.0043989 prot_G00287 [chloroplast] + 0.00585607 prot_G00307 [chloroplast] + 0.00411388 prot_G00566 [chloroplast] + 0.00354605 prot_G00567 [chloroplast] + 0.00863284 prot_G00585 [chloroplast] + 0.00334461 prot_G00915 [chloroplast] + 0.00721216 prot_G01119 [chloroplast] + 0.0106272 prot_G01304 [chloroplast] + 0.0170967 prot_G01589 [chloroplast] + 0.00340117 prot_G01624 [chloroplast] + 0.011025 prot_G01648 [chloroplast] + 0.0266649 prot_G01705 [chloroplast] + 0.0114665 prot_G01724 [chloroplast] + 0.00342562 prot_P56779 [chloroplast] + 0.00150243 prot_P56781 [chloroplast] + 0.0025454 prot_P56782 [chloroplast] + 0.00239724 prot_P56790 [chloroplast] + 0.00163125 prot_P60129 [chloroplast] + 0.00139477 prot_P61839 [chloroplast] + 0.00161446 prot_P62095 [chloroplast] + 0.00152104 prot_P62100 [chloroplast] + 0.00138054 prot_P62109 [chloroplast] + 0.00172321 prot_P62113 [chloroplast] -> O2, oxygen [chloroplast] + 4 H+, proton [thylakoidLumen] + 2 Plastoquinol-9 [chloroplast]
   Genes: ATTaz_0_CG10190 and ATTaz_0_CG10310 and ATTaz_0_CG10360 and ATTaz_0_CG10570 and ATTaz_0_CG10700 and ATTaz_0_1G42060 and ATTaz_0_1G59500 and ATTaz_0_1G70150 and ATTaz_0_2G13910 and ATTaz_0_2G29660 and ATTaz_0_2G29860 and ATTaz_0_3G30370 and ATTaz_0_4G28460 and ATTaz_0_5G64940 and AtCg00070 and AtCg00080 and AtCg00220 and AtCg00300 and AtCg00550 and AtCg00560 and AtCg00570 and AtCg00580 and AtCg00690 and AtCg00700

575. photosystem II, EC 1.10.3.9
   2 H2O, water [chloroplast] + 4 H+, proton [chloroplast] + 4 Photon [chloroplast] + 2 Plastoquinone-9 [chloroplast] + 0.00847227 prot_G00279 [chloroplast] + 0.0043989 prot_G00287 [chloroplast] + 0.00585607 prot_G00307 [chloroplast] + 0.00411388 prot_G00566 [chloroplast] + 0.00354605 prot_G00567 [chloroplast] + 0.00863284 prot_G00585 [chloroplast] + 0.00334461 prot_G00915 [chloroplast] + 0.00721216 prot_G01119 [chloroplast] + 0.0106272 prot_G01304 [chloroplast] + 0.0170967 prot_G01597 [chloroplast] + 0.00340117 prot_G01626 [chloroplast] + 0.011025 prot_G01648 [chloroplast] + 0.0266649 prot_G01705 [chloroplast] + 0.0114665 prot_G01724 [chloroplast] + 0.00342562 prot_P56779 [chloroplast] + 0.00150243 prot_P56781 [chloroplast] + 0.0025454 prot_P56782 [chloroplast] + 0.00239724 prot_P56790 [chloroplast] + 0.00163125 prot_P60129 [chloroplast] + 0.00139477 prot_P61839 [chloroplast] + 0.00161446 prot_P62095 [chloroplast] + 0.00152104 prot_P62100 [chloroplast] + 0.00138054 prot_P62109 [chloroplast] + 0.00172321 prot_P62113 [chloroplast] -> O2, oxygen [chloroplast] + 4 H+, proton [thylakoidLumen] + 2 Plastoquinol-9 [chloroplast]
   Genes: ATTaz_0_CG10190 and ATTaz_0_CG10310 and ATTaz_0_CG10360 and ATTaz_0_CG10560 and ATTaz_0_CG10710 and ATTaz_0_1G42060 and ATTaz_0_1G59500 and ATTaz_0_1G70150 and ATTaz_0_2G13910 and ATTaz_0_2G29660 and ATTaz_0_2G29860 and ATTaz_0_3G30370 and ATTaz_0_4G28460 and ATTaz_0_5G64940 and AtCg00070 and AtCg00080 and AtCg00220 and AtCg00300 and AtCg00550 and AtCg00560 and AtCg00570 and AtCg00580 and AtCg00690 and AtCg00700

576. photosystem II, EC 1.10.3.9
   2 H2O, water [chloroplast] + 4 H+, proton [chloroplast] + 4 Photon [chloroplast] + 2 Plastoquinone-9 [chloroplast] + 0.00847227 prot_G00279 [chloroplast] + 0.0043989 prot_G00287 [chloroplast] + 0.00585607 prot_G00307 [chloroplast] + 0.00411388 prot_G00566 [chloroplast] + 0.00354605 prot_G00567 [chloroplast] + 0.00863284 prot_G00585 [chloroplast] + 0.00334461 prot_G00915 [chloroplast] + 0.00721216 prot_G01119 [chloroplast] + 0.0106272 prot_G01304 [chloroplast] + 0.0170967 prot_G01589 [chloroplast] + 0.00340117 prot_G01626 [chloroplast] + 0.00884852 prot_G01678 [chloroplast] + 0.0118793 prot_G01703 [chloroplast] + 0.0266649 prot_G01705 [chloroplast] + 0.00342562 prot_P56779 [chloroplast] + 0.00150243 prot_P56781 [chloroplast] + 0.0025454 prot_P56782 [chloroplast] + 0.00239724 prot_P56790 [chloroplast] + 0.00163125 prot_P60129 [chloroplast] + 0.00139477 prot_P61839 [chloroplast] + 0.00161446 prot_P62095 [chloroplast] + 0.00152104 prot_P62100 [chloroplast] + 0.00138054 prot_P62109 [chloroplast] + 0.00172321 prot_P62113 [chloroplast] -> O2, oxygen [chloroplast] + 4 H+, proton [thylakoidLumen] + 2 Plastoquinol-9 [chloroplast]
   Genes: ATTaz_0_CG10110 and ATTaz_0_CG10250 and ATTaz_0_CG10360 and ATTaz_0_CG10700 and ATTaz_0_CG10710 and ATTaz_0_1G42060 and ATTaz_0_1G59500 and ATTaz_0_1G70150 and ATTaz_0_2G13910 and ATTaz_0_2G29660 and ATTaz_0_2G29860 and ATTaz_0_3G30370 and ATTaz_0_4G28460 and ATTaz_0_5G64940 and AtCg00070 and AtCg00080 and AtCg00220 and AtCg00300 and AtCg00550 and AtCg00560 and AtCg00570 and AtCg00580 and AtCg00690 and AtCg00700

577. photosystem II, EC 1.10.3.9
   2 H2O, water [chloroplast] + 4 H+, proton [chloroplast] + 4 Photon [chloroplast] + 2 Plastoquinone-9 [chloroplast] + 0.00847227 prot_G00279 [chloroplast] + 0.0043989 prot_G00287 [chloroplast] + 0.00585607 prot_G00307 [chloroplast] + 0.00411388 prot_G00566 [chloroplast] + 0.00354605 prot_G00567 [chloroplast] + 0.00863284 prot_G00585 [chloroplast] + 0.00334461 prot_G00915 [chloroplast] + 0.00721216 prot_G01119 [chloroplast] + 0.0106272 prot_G01304 [chloroplast] + 0.0170967 prot_G01589 [chloroplast] + 0.0118793 prot_G01643 [chloroplast] + 0.00340117 prot_G01683 [chloroplast] + 0.0266649 prot_G01705 [chloroplast] + 0.0114665 prot_G01724 [chloroplast] + 0.00342562 prot_P56779 [chloroplast] + 0.00150243 prot_P56781 [chloroplast] + 0.0025454 prot_P56782 [chloroplast] + 0.00239724 prot_P56790 [chloroplast] + 0.00163125 prot_P60129 [chloroplast] + 0.00139477 prot_P61839 [chloroplast] + 0.00161446 prot_P62095 [chloroplast] + 0.00152104 prot_P62100 [chloroplast] + 0.00138054 prot_P62109 [chloroplast] + 0.00172321 prot_P62113 [chloroplast] -> O2, oxygen [chloroplast] + 4 H+, proton [thylakoidLumen] + 2 Plastoquinol-9 [chloroplast]
   Genes: ATTaz_0_CG10310 and ATTaz_0_CG10360 and ATTaz_0_CG10700 and ATTaz_0_CG11000 and ATTaz_0_CG11200 and ATTaz_0_1G42060 and ATTaz_0_1G59500 and ATTaz_0_1G70150 and ATTaz_0_2G13910 and ATTaz_0_2G29660 and ATTaz_0_2G29860 and ATTaz_0_3G30370 and ATTaz_0_4G28460 and ATTaz_0_5G64940 and AtCg00070 and AtCg00080 and AtCg00220 and AtCg00300 and AtCg00550 and AtCg00560 and AtCg00570 and AtCg00580 and AtCg00690 and AtCg00700

578. photosystem II, EC 1.10.3.9
   2 H2O, water [chloroplast] + 4 H+, proton [chloroplast] + 4 Photon [chloroplast] + 2 Plastoquinone-9 [chloroplast] + 0.00847227 prot_G00279 [chloroplast] + 0.0043989 prot_G00287 [chloroplast] + 0.00585607 prot_G00307 [chloroplast] + 0.00411388 prot_G00566 [chloroplast] + 0.00354605 prot_G00567 [chloroplast] + 0.00863284 prot_G00585 [chloroplast] + 0.00334461 prot_G00915 [chloroplast] + 0.00721216 prot_G01119 [chloroplast] + 0.0106272 prot_G01304 [chloroplast] + 0.0170967 prot_G01589 [chloroplast] + 0.00340117 prot_G01626 [chloroplast] + 0.0118793 prot_G01641 [chloroplast] + 0.0266649 prot_G01705 [chloroplast] + 0.0114665 prot_G01724 [chloroplast] + 0.00342562 prot_P56779 [chloroplast] + 0.00150243 prot_P56781 [chloroplast] + 0.0025454 prot_P56782 [chloroplast] + 0.00239724 prot_P56790 [chloroplast] + 0.00163125 prot_P60129 [chloroplast] + 0.00139477 prot_P61839 [chloroplast] + 0.00161446 prot_P62095 [chloroplast] + 0.00152104 prot_P62100 [chloroplast] + 0.00138054 prot_P62109 [chloroplast] + 0.00172321 prot_P62113 [chloroplast] -> O2, oxygen [chloroplast] + 4 H+, proton [thylakoidLumen] + 2 Plastoquinol-9 [chloroplast]
   Genes: ATTaz_0_CG10050 and ATTaz_0_CG10310 and ATTaz_0_CG10360 and ATTaz_0_CG10700 and ATTaz_0_CG10710 and ATTaz_0_1G42060 and ATTaz_0_1G59500 and ATTaz_0_1G70150 and ATTaz_0_2G13910 and ATTaz_0_2G29660 and ATTaz_0_2G29860 and ATTaz_0_3G30370 and ATTaz_0_4G28460 and ATTaz_0_5G64940 and AtCg00070 and AtCg00080 and AtCg00220 and AtCg00300 and AtCg00550 and AtCg00560 and AtCg00570 and AtCg00580 and AtCg00690 and AtCg00700

579. photosystem II, EC 1.10.3.9
   2 H2O, water [chloroplast] + 4 H+, proton [chloroplast] + 4 Photon [chloroplast] + 2 Plastoquinone-9 [chloroplast] + 0.00847227 prot_G00279 [chloroplast] + 0.0043989 prot_G00287 [chloroplast] + 0.00585607 prot_G00307 [chloroplast] + 0.00411388 prot_G00566 [chloroplast] + 0.00354605 prot_G00567 [chloroplast] + 0.00863284 prot_G00585 [chloroplast] + 0.00334461 prot_G00915 [chloroplast] + 0.00721216 prot_G01119 [chloroplast] + 0.0106272 prot_G01304 [chloroplast] + 0.0170967 prot_G01604 [chloroplast] + 0.00340117 prot_G01624 [chloroplast] + 0.0118793 prot_G01641 [chloroplast] + 0.00884852 prot_G01678 [chloroplast] + 0.0266649 prot_G01705 [chloroplast] + 0.00342562 prot_P56779 [chloroplast] + 0.00150243 prot_P56781 [chloroplast] + 0.0025454 prot_P56782 [chloroplast] + 0.00239724 prot_P56790 [chloroplast] + 0.00163125 prot_P60129 [chloroplast] + 0.00139477 prot_P61839 [chloroplast] + 0.00161446 prot_P62095 [chloroplast] + 0.00152104 prot_P62100 [chloroplast] + 0.00138054 prot_P62109 [chloroplast] + 0.00172321 prot_P62113 [chloroplast] -> O2, oxygen [chloroplast] + 4 H+, proton [thylakoidLumen] + 2 Plastoquinol-9 [chloroplast]
   Genes: ATTaz_0_CG10050 and ATTaz_0_CG10250 and ATTaz_0_CG10360 and ATTaz_0_CG10570 and ATTaz_0_CG10850 and ATTaz_0_1G42060 and ATTaz_0_1G59500 and ATTaz_0_1G70150 and ATTaz_0_2G13910 and ATTaz_0_2G29660 and ATTaz_0_2G29860 and ATTaz_0_3G30370 and ATTaz_0_4G28460 and ATTaz_0_5G64940 and AtCg00070 and AtCg00080 and AtCg00220 and AtCg00300 and AtCg00550 and AtCg00560 and AtCg00570 and AtCg00580 and AtCg00690 and AtCg00700

580. photosystem II, EC 1.10.3.9
   2 H2O, water [chloroplast] + 4 H+, proton [chloroplast] + 4 Photon [chloroplast] + 2 Plastoquinone-9 [chloroplast] + 0.00847227 prot_G00279 [chloroplast] + 0.0043989 prot_G00287 [chloroplast] + 0.00585607 prot_G00307 [chloroplast] + 0.00411388 prot_G00566 [chloroplast] + 0.00354605 prot_G00567 [chloroplast] + 0.00863284 prot_G00585 [chloroplast] + 0.00334461 prot_G00915 [chloroplast] + 0.00721216 prot_G01119 [chloroplast] + 0.0106272 prot_G01304 [chloroplast] + 0.0170967 prot_G01597 [chloroplast] + 0.0118793 prot_G01641 [chloroplast] + 0.00340117 prot_G01676 [chloroplast] + 0.00884852 prot_G01678 [chloroplast] + 0.0266649 prot_G01705 [chloroplast] + 0.00342562 prot_P56779 [chloroplast] + 0.00150243 prot_P56781 [chloroplast] + 0.0025454 prot_P56782 [chloroplast] + 0.00239724 prot_P56790 [chloroplast] + 0.00163125 prot_P60129 [chloroplast] + 0.00139477 prot_P61839 [chloroplast] + 0.00161446 prot_P62095 [chloroplast] + 0.00152104 prot_P62100 [chloroplast] + 0.00138054 prot_P62109 [chloroplast] + 0.00172321 prot_P62113 [chloroplast] -> O2, oxygen [chloroplast] + 4 H+, proton [thylakoidLumen] + 2 Plastoquinol-9 [chloroplast]
   Genes: ATTaz_0_CG10050 and ATTaz_0_CG10250 and ATTaz_0_CG10360 and ATTaz_0_CG10560 and ATTaz_0_CG10860 and ATTaz_0_1G42060 and ATTaz_0_1G59500 and ATTaz_0_1G70150 and ATTaz_0_2G13910 and ATTaz_0_2G29660 and ATTaz_0_2G29860 and ATTaz_0_3G30370 and ATTaz_0_4G28460 and ATTaz_0_5G64940 and AtCg00070 and AtCg00080 and AtCg00220 and AtCg00300 and AtCg00550 and AtCg00560 and AtCg00570 and AtCg00580 and AtCg00690 and AtCg00700

Subsystem: Lightreactions